One subsystem of AGORA2 Streptococcus mitis SK1073, a genome-scale metabolic model of Streptococcus mitis SK1073, version 2.01: 18 reactions and 22 genes.

- beta-D-glucose 6-phosphate + Nicotinamide adenine dinucleotide phosphate ⇌ 6-phospho-D-glucono-1,5-lactone + proton + Nicotinamide adenine dinucleotide phosphate - reduced in the cytosol. beta-D-Glucose-6-phosphateNADP+ 1-oxoreductase (EC 1.1.1.49), encoded by 1008452.3.1810_46.peg.
- 6-phospho-D-glucono-1,5-lactone + Water → 6-Phospho-D-gluconate + proton in the cytosol. 6-Phosphogluconolactonase (EC 3.1.1.31), encoded by 1008452.3.1447_32.peg.
- 6-Phospho-D-gluconate + Nicotinamide adenine dinucleotide phosphate → Carbon dioxide + Nicotinamide adenine dinucleotide phosphate - reduced + D-ribulose 5-phosphate(2-) in the cytosol. Phosphogluconate Dehydrogenase (EC 1.1.1.351, 1.1.1.44), encoded by 1008452.3.444_18.peg.
- D-ribulose 5-phosphate(2-) ⇌ D-xylulose 5-phosphate(2-) in the cytosol. Ribulose 5-Phosphate 3-Epimerase (EC 5.1.3.1), encoded by (WP_000085016.1 or HMPREF9958_RS06230) or (HMPREF9958_RS05380 or WP_000131476.1).
- alpha-D-Ribose 5-phosphate + D-xylulose 5-phosphate(2-) ⇌ Glyceraldehyde 3-phosphate + Sedoheptulose 7-phosphate in the cytosol. Transketolase (EC 2.2.1.1), encoded by 1008452.3.217_42.peg.
- 2-deoxy-D-ribose 5-phosphate(2-) ⇌ Acetaldehyde + Glyceraldehyde 3-phosphate in the cytosol. 2-Deoxy-D-ribose-5-phosphate acetaldehyde-lyase (EC 4.1.2.4), encoded by HMPREF9958_RS09865.
- Glyceraldehyde 3-phosphate + Sedoheptulose 7-phosphate ⇌ D-Erythrose 4-phosphate + D-Fructose 6-phosphate in the cytosol. Transaldolase (EC 2.2.1.2), encoded by 1008452.3.975_41.peg.
- Sedoheptulose 1,7-bisphosphate ⇌ Dihydroxyacetone phosphate + D-Erythrose 4-phosphate in the cytosol. Sedoheptulose 1,7-bisphosphate D-glyceraldehyde-3-phosphate-lyase (EC 4.1.2.13), encoded by HMPREF9958_RS03735.
- D-Erythrose 4-phosphate + D-xylulose 5-phosphate(2-) ⇌ D-Fructose 6-phosphate + Glyceraldehyde 3-phosphate in the cytosol. Transketolase (EC 2.2.1.1), encoded by 1008452.3.217_42.peg.
- ATP + Sedoheptulose 7-phosphate → ADP + proton + Sedoheptulose 1,7-bisphosphate in the cytosol. ATPSedoheptulose 7-phosphate 1-phosphotransferase (EC 2.7.1.11), encoded by HMPREF9958_RS09425.
- alpha-D-Ribose 5-phosphate ⇌ D-ribulose 5-phosphate(2-) in the cytosol. Ribose-5-Phosphate Isomerase (EC 5.3.1.6), encoded by 1008452.3.1329_39.peg.
- D-Glucose 6-phosphate + Nicotinamide adenine dinucleotide phosphate → 6-phospho-D-glucono-1,5-lactone + proton + Nicotinamide adenine dinucleotide phosphate - reduced in the cytosol. glucose 6-phosphate dehydrogenase, encoded by 1008452.3.1810_46.peg.
- Sedoheptulose + ATP ⇌ Sedoheptulose 1-phosphate + ADP + proton in the cytosol. ATP:Sedoheptulose 1-Phosphotransferase (EC 2.7.1.3), encoded by HMPREF9958_RS09845.
- alpha-D-Ribose 1-phosphate ⇌ alpha-D-Ribose 5-phosphate in the cytosol. Phosphopentomutase (EC 5.4.2.-, 5.4.2.2, 5.4.2.7), encoded by HMPREF9958_RS09810 or WP_000033109.1.
- ATP + alpha-D-Ribose 5-phosphate ⇌ AMP + proton + 5-Phospho-alpha-D-ribose 1-diphosphate in the cytosol. Phosphoribosylpyrophosphate Synthetase (EC 2.7.6.1), encoded by WP_000010158.1 or HMPREF9958_RS04970 or HMPREF9958_RS12145.
- ATP + D-ribulose → ADP + proton + D-ribulose 5-phosphate(2-) in the cytosol. D-Ribulokinase (EC 2.7.1.47), encoded by HMPREF9958_RS10910 or WP_001155204.1.
- Nicotinamide adenine dinucleotide + xylitol ⇌ proton + Nicotinamide adenine dinucleotide - reduced + D-xylulose in the cytosol. Xylitol Dehydrogenase (D-Xyulose-Forming) (EC 1.1.1.9), encoded by HMPREF9958_RS12345.
- 2-Deoxy-D-ribose 1-phosphate ⇌ 2-deoxy-D-ribose 5-phosphate(2-) in the cytosol. 2-Deoxy-D-Ribose 1-Phosphate 1, 5-Phosphomutase Ec:5.4.2.7, encoded by WP_000033109.1 or HMPREF9958_RS09810.

Subsystem: Pentose phosphate pathway